# Pentose and glucuronate interconversions - Streptococcus pneumoniae R6 (avirulent serotype 2)
KEGG pathway spr00040
Organism: Streptococcus pneumoniae R6 (avirulent serotype 2) (Prokaryotes > Bacteria > Bacilli > Streptococcus)
Projected from a reference pathway through KEGG orthologs, so not all of it need apply to this organism.
Class: Metabolism > Carbohydrate metabolism

Reactions
UDP-glucose <=> UDP-glucuronate. UDP-glucose + H2O + 2 NAD+ <=> UDP-glucuronate + 2 NADH + 2 H+ (R00286, EC 1.1.1.22). Catalysed by UDPglucose 6-dehydrogenase: ugd (spr0139), cps2K (spr0318).
D-Glucose 1-phosphate => UDP-glucose. UTP + D-Glucose 1-phosphate <=> Diphosphate + UDP-glucose (R00289, EC 2.7.7.9). Catalysed by UTP--glucose-1-phosphate uridylyltransferase: galU (spr1903).
3-Dehydro-L-gulonate 6-phosphate => L-Xylulose 5-phosphate. 3-Dehydro-L-gulonate 6-phosphate + H+ <=> L-Xylulose 5-phosphate + CO2 (R07125, EC 4.1.1.85). Catalysed by 3-dehydro-L-gulonate-6-phosphate decarboxylase: sgh (spr1846).
L-Xylulose <=> L-Xylulose 1-phosphate. ATP + L-Xylulose <=> ADP + L-Xylulose 1-phosphate (R01902, EC 2.7.1.5). Catalysed by rhamnulokinase: fcsK (spr1973).
D-Ribulose 5-phosphate <=> D-Xylulose 5-phosphate (R01529, EC 5.1.3.1). Catalysed by ribulose-phosphate 3-epimerase: rpe (spr1797).
D-Ribitol 5-phosphate <=> D-Ribulose 5-phosphate. D-Ribitol 5-phosphate + NADP+ <=> D-Ribulose 5-phosphate + NADPH + H+ (R01525, EC 1.1.1.405). Catalysed by ribitol-5-phosphate 2-dehydrogenase (NADP+): spr1148.
D-Arabinose <=> D-Ribulose (R01577, EC 5.3.1.3). Catalysed by L-fucose/D-arabinose isomerase: fucI (spr1964).
D-Ribulose 1-phosphate <=> Glycerone phosphate + Glycolaldehyde (R12696, EC 4.1.2.17). Catalysed by L-fuculose-phosphate aldolase: fucA (spr1972).
L-Ribulose 5-phosphate <=> L-Xylulose 5-phosphate (R03244, EC 5.1.3.22). Catalysed by L-ribulose-5-phosphate 3-epimerase: sga (spr1845).
L-Ribulose 5-phosphate <=> D-Xylulose 5-phosphate (R05850, EC 5.1.3.4). Catalysed by L-ribulose-5-phosphate 4-epimerase: araD (spr1844).
D-Ribitol 5-phosphate <=> CDP-ribitol. CTP + D-Ribitol 5-phosphate <=> Diphosphate + CDP-ribitol (R02921, EC 2.7.7.40). Catalysed by D-ribitol-5-phosphate cytidylyltransferase: spr1149.
